Cardiolipin Biosynthesis CL(a-13:0/i-14:0/17:0/a-21:0) (PW522840)

Organism: Mus musculus
Category: Metabolic
Propagated by homology from PW396991

Summary
Cardiolipin (CL) is an important component of the inner mitochondrial membrane where it constitutes about 20% of the total lipid composition. It is essential for the optimal function of numerous enzymes that are involved in mitochondrial energy metabolism (Wikipedia). Cardiolipin biosynthesis occurs mainly in the mitochondria, but there also exists an alternative synthesis route for CDP-diacylglycerol that takes place in the endoplasmic reticulum. This second route may supplement this pathway. All membrane-localized enzymes are coloured dark green in the image. First, dihydroxyacetone phosphate (or glycerone phosphate) from glycolysis is used by the cytosolic enzyme glycerol-3-phosphate dehydrogenase [NAD(+)] to synthesize sn-glycerol 3-phosphate. Second, the mitochondrial outer membrane enzyme glycerol-3-phosphate acyltransferase esterifies an acyl-group to the sn-1 position of sn-glycerol 3-phosphate to form 1-acyl-sn-glycerol 3-phosphate (lysophosphatidic acid or LPA). Third, the enzyme 1-acyl-sn-glycerol-3-phosphate acyltransferase converts LPA into phosphatidic acid (PA or 1,2-diacyl-sn-glycerol 3-phosphate) by esterifying an acyl-group to the sn-2 position of the glycerol backbone. PA is then transferred to the inner mitochondrial membrane to continue cardiolipin synthesis. Fourth, magnesium-dependent phosphatidate cytidylyltransferase catalyzes the conversion of PA into CDP-diacylglycerol. Fifth, CDP-diacylglycerol--glycerol-3-phosphate 3-phosphatidyltransferase synthesizes phosphatidylglycerophosphate (PGP). Sixth, phosphatidylglycerophosphatase and protein-tyrosine phosphatase dephosphorylates PGP to form phosphatidylglycerol (PG). Last, cardiolipin synthase catalyzes the synthesis of cardiolipin by transferring a phosphatidyl group from a second CDP-diacylglycerol to PG. It requires a divalent metal cation cofactor.

Proteins
Glycerol-3-phosphate dehydrogenase [NAD(+)], cytoplasmic (Gpd1, P13707); Glycerol-3-phosphate dehydrogenase [NAD(+)], cytoplasmic (Gpd1, Q5DTS5); 1-Acyl-sn-glycerol-3-phosphate acyltransferase epsilon (Agpat5, Q9D1E8); 1-acyl-sn-glycerol-3-phosphate acyltransferase epsilon (Agpat5, Q8CGN6); Phosphatidate cytidylyltransferase 2 (Cds2, Q99L43); Phosphatidate cytidylyltransferase 2 (Cds2, Q6NSU1); CDP-diacylglycerol--glycerol-3-phosphate 3-phosphatidyltransferase, mitochondrial (Pgs1, Q8BHF7); CDP-diacylglycerol--glycerol-3-phosphate 3-phosphatidyltransferase, mitochondrial (Pgs1, Q8R4R7); Phosphatidylglycerophosphatase and protein-tyrosine phosphatase 1 (Ptpmt1, Q66GT5); Phosphatidylglycerophosphatase and protein-tyrosine phosphatase 1 (Ptpmt1, Q9D622); Glycerol-3-phosphate acyltransferase; Cardiolipin synthase

Genes in the diagram
Gpam, Crls1

Metabolites
Anteisotridecanoyl-CoA; CDP-DG(a-13:0/i-14:0); Coenzyme A; Cytidine monophosphate; Cytidine triphosphate; Dihydroxyacetone phosphate; Glycerol 3-phosphate; Hydrogen Ion; Isotetradecanoyl-CoA; LysoPA(a-13:0/0:0); NAD; NADH; PA(a-13:0/i-14:0); PG(16:0/16:0); PGP(a-13:0/i-14:0); Phosphate; Pyrophosphate; Water

Reactions among these elements
1. Dihydroxyacetone phosphate + NADH => Glycerol 3-phosphate + NAD; enzyme: Glycerol-3-phosphate dehydrogenase [NAD(+)], cytoplasmic (Gpd1)
2. Anteisotridecanoyl-CoA + Glycerol 3-phosphate => Coenzyme A + LysoPA(a-13:0/0:0); enzyme: Glycerol-3-phosphate acyltransferase
3. LysoPA(a-13:0/0:0) + Isotetradecanoyl-CoA => PA(a-13:0/i-14:0) + Coenzyme A; enzyme: 1-Acyl-sn-glycerol-3-phosphate acyltransferase epsilon
4. Cytidine triphosphate + PA(a-13:0/i-14:0) => Pyrophosphate + CDP-DG(a-13:0/i-14:0); enzyme: Phosphatidate cytidylyltransferase 2
5. CDP-DG(a-13:0/i-14:0) + Glycerol 3-phosphate => PGP(a-13:0/i-14:0) + Cytidine monophosphate; enzyme: CDP-diacylglycerol--glycerol-3-phosphate 3-phosphatidyltransferase, mitochondrial